One subsystem of Path2Models BMID000000141044, a genome-scale metabolic model of Acetobacter pasteurianus (strain NBRC 3283 / LMG 1513 / CCTM 1153): 4 reactions and 7 genes.
The model assigns no subsystems; reactions are grouped by the KEGG pathway of their KEGG reaction, so a group may be only a fragment of its pathway. Arrows are two-way because the pipeline did not curate directions.

- H2O + phenylacetaldehyde + NAD(+) <-> 2 H(+) + NADH(2-) + phenylacetate in the intracellular. Phenylacetaldehyde:NAD+ oxidoreductase (EC 1.2.1.39, 1.2.1.5), encoded by APA01_22090.
- H(+) + 2 H2O + acrylonitrile <-> H(+) + acrylate + NH4(+) in the intracellular. Acrylonitrile aminohydrolase (EC 3.5.5.1, 3.5.5.5, 3.5.5.7), encoded by APA01_41660.
- H2O + acrylamide <-> acrylate + NH4(+) in the intracellular. R05551 (EC 3.5.1.4, 3.5.1.49), encoded by MetaCyc_GI0T_3016_MONOMER or MetaCyc_GI0T_1289_MONOMER or MetaCyc_GI0T_1402_MONOMER or MetaCyc_GI0T_2079_MONOMER or MetaCyc_GI0T_2202_MONOMER.
- H2O + acrylonitrile <-> acrylamide in the intracellular. acrylamide hydro-lyase (EC 4.2.1.66, 4.2.1.84), no gene assigned.

Genes: APA01_22090, APA01_41660, MetaCyc_GI0T_3016_MONOMER, MetaCyc_GI0T_1289_MONOMER, MetaCyc_GI0T_1402_MONOMER, MetaCyc_GI0T_2079_MONOMER, MetaCyc_GI0T_2202_MONOMER

Subsystem: Styrene degradation